One subsystem of Path2Models BMID000000141518, a genome-scale metabolic model of Paenibacillus mucilaginosus (strain KNP414): 3 reactions and 3 genes.
The model assigns no subsystems; reactions are grouped by the KEGG pathway of their KEGG reaction, so a group may be only a fragment of its pathway. Arrows are two-way because the pipeline did not curate directions.

- 3-methyl-2-oxobutanoate + L-glutamate <-> L-valine zwitterion + 2-oxoglutarate in the intracellular. L-Valine:2-oxoglutarate aminotransferase (EC 2.6.1.42, 2.6.1.6), encoded by KNP414_02496 or KNP414_05663.
- 2-oxoglutarate + L-isoleucine zwitterion <-> (S)-3-methyl-2-oxovalerate + L-glutamate in the intracellular. L-Isoleucine:2-oxoglutarate aminotransferase (EC 2.6.1.42, 2.6.1.67), encoded by KNP414_02496 or KNP414_05663.
- 4-methyl-2-oxopentanoate + L-glutamate <-> L-leucine zwitterion + 2-oxoglutarate in the intracellular. L-Leucine:2-oxoglutarate aminotransferase (EC 2.6.1.42, 2.6.1.6, 2.6.1.67), encoded by KNP414_02496 or KNP414_05663 or MetaCyc_GJD1_2496_MONOMER.

Subsystem: Glucosinolate biosynthesis